One subsystem of AGORA2 Bacillus cereus AH187 F4810 72, a genome-scale metabolic model of Bacillus cereus AH187 F4810 72, version 2.01: 73 reactions and 49 genes.

- 2,3-cyclic UMP(1-) + H2O -> 3-UMP(2-) + H+ in the cytosol. 2,3-Cyclic UMP 3-nucleotidohydrolase (EC 3.1.4.16), encoded by 6666666.58844.peg.3915 or 6666666.58844.peg.4417.
- 2,3-Cyclic CMP + H2O -> 3-cmp + H+ in the cytosol. 2,3-Cyclic CMP 3-nucleotidohydrolase (EC 3.1.4.16), encoded by 6666666.58844.peg.3915 or 6666666.58844.peg.4417.
- 2,3-Cyclic AMP + H2O -> 3-AMP(2-) + H+ in the cytosol. 2,3-Cyclic AMP 3-nucleotidohydrolase (EC 3.1.4.16), encoded by 6666666.58844.peg.3915 or 6666666.58844.peg.4417.
- 2,3-Cyclic GMP + H2O -> 3-GMP + H+ in the cytosol. 2,3-Cyclic GMP 3-nucleotidohydrolase (EC 3.1.4.16), encoded by 6666666.58844.peg.3915 or 6666666.58844.peg.4417.
- AMP + ATP <-> 2 ADP in the cytosol. Adenylate Kinase (EC 2.7.4.3), encoded by 405534.9.450_17.peg.
- AMP + GTP <-> ADP + GDP in the cytosol. Adentylate Kinase (GTP) (EC 2.7.4.10, 2.7.4.4), encoded by 405534.9.450_17.peg.
- ATP -> 3,5-cyclic AMP(1-) + Diphosphate in the cytosol. Adenylate Cyclase (EC 4.6.1.1), encoded by 6666666.58844.peg.1556.
- ADPribose + H2O -> AMP + 2 H+ + alpha-D-Ribose 5-phosphate in the cytosol. ADPribose Diphosphatase (EC 3.6.1.13), encoded by 6666666.58844.peg.4388.
- Adenylylselenate + ATP -> 3-Phosphoadenylylselenate + ADP + H+ in the cytosol. Adenylyl-Selenate Kinase (EC 2.7.1.25), encoded by 6666666.58844.peg.1778.
- H2O + adenosine 3,5-bismonophosphate(4-) -> AMP + phosphate in the cytosol. 3, 5-Bisphosphate Nucleotidase (EC 3.1.3.7, 3.1.3.97), no gene assigned.
- ATP + Cytidine -> ADP + CMP + H+ in the cytosol. ATPcytidine 5-Phosphotransferase (EC 2.7.1.213, 2.7.1.48), encoded by (6666666.58844.peg.3224 or 6666666.58844.peg.3275) or 6666666.58844.peg.4670.
- Cytidine + GTP -> CMP + GDP + H+ in the cytosol. cytidine kinase (GTP) (EC 2.7.1.213, 2.7.1.48), encoded by (6666666.58844.peg.3224 or 6666666.58844.peg.3275) or 6666666.58844.peg.4670.
- ATP + CMP <-> ADP + CDP in the cytosol. Cytidylate Kinase (CMP) (EC 2.7.4.14, 2.7.4.25), encoded by 6666666.58844.peg.1850.
- AMP + CTP <-> ADP + CDP in the cytosol. adenylate kinase (CTP), encoded by 405534.9.450_17.peg.
- ATP + CDP <-> ADP + CTP in the cytosol. Nucleoside-Diphosphate Kinase (ATP:CDP) (EC 2.7.4.6), encoded by 6666666.58844.peg.1868.
- CTP + Reduced thioredoxin -> dCTP + H2O + Oxidized thioredoxin in the cytosol. ribonucleoside-triphosphate reductase (CTP) (EC 1.17.4.2), encoded by 6666666.58844.peg.3799.
- AMP + dCTP <-> ADP + dCDP in the cytosol. adenylate kinase (dCTP), encoded by 405534.9.450_17.peg.
- ATP + dCMP <-> ADP + dCDP in the cytosol. Cytidylate Kinase (dCMP) (EC 2.7.4.13, 2.7.4.14, 2.7.4.25), encoded by 6666666.58844.peg.1850.
- ATP + dCDP <-> ADP + dCTP in the cytosol. Nucleoside-Diphosphate Kinase (ATP:dCDP) (EC 2.7.4.6), encoded by 6666666.58844.peg.1868.
- CDP + Reduced thioredoxin -> dCDP + H2O + Oxidized thioredoxin in the cytosol. Ribonucleoside-Diphosphate Reductase (CDP) (EC 1.17.4.1), encoded by (6666666.58844.peg.1706 or 6666666.58844.peg.1707) and 6666666.58844.peg.1705 and (6666666.58844.peg.1708 or 6666666.58844.peg.1709).
- ATP + Deoxyuridine -> ADP + dUMP + H+ in the cytosol. Deoxyuridine Kinase (ATP:Deoxyuridine) (EC 2.7.1.145, 2.7.1.21), encoded by 6666666.58844.peg.5633.
- dUMP + 5,10-Methylenetetrahydrofolate -> 7,8-Dihydrofolate + dTMP in the cytosol. Thymidylate Synthase (EC 2.1.1.45), encoded by 405534.9.2522_20.peg.
- ATP + dTMP -> ADP + dTDP in the cytosol. DTMP Kinase (EC 2.7.4.12, 2.7.4.13, 2.7.4.9), encoded by 6666666.58844.peg.356.
- AMP + dTTP <-> ADP + dTDP in the cytosol. adenylate kinase (dTTP), encoded by 405534.9.450_17.peg.
- ATP + dTDP <-> ADP + dTTP in the cytosol. Nucleoside-Diphosphate Kinase (ATP:dTDP) (EC 2.7.4.6), encoded by 6666666.58844.peg.1868.
- ATP + dUMP <-> ADP + dUDP in the cytosol. ATP:dUMP Phosphotransferase (EC 3.2.1.18), encoded by 6666666.58844.peg.4039 or 6666666.58844.peg.2099.
- AMP + dUTP <-> ADP + dUDP in the cytosol. adenylate kinase (dUTP), encoded by 405534.9.450_17.peg.
- ATP + dUDP <-> ADP + dUTP in the cytosol. Nucleoside-Diphosphate Kinase (ATP:dUDP) (EC 2.7.4.6), encoded by 6666666.58844.peg.1868.
- Deoxyuridine + phosphate <-> 2-Deoxy-D-ribose 1-phosphate + uracil in the cytosol. Deoxyuridine Phosphorylase (EC 2.4.2.1, 2.4.2.2, 2.4.2.3, 2.4.2.4), encoded by (6666666.58844.peg.4379 or 6666666.58844.peg.2183) or (6666666.58844.peg.1212 or 6666666.58844.peg.4380 or 6666666.58844.peg.1817 or 6666666.58844.peg.5204).
- H2O + Inosine -> Hypoxanthine + D-ribose in the cytosol. Inosine hydrolase (EC 3.2.2.8), encoded by 6666666.58844.peg.2681 or 6666666.58844.peg.64 or 6666666.58844.peg.3739 or 6666666.58844.peg.5407.
- ATP + GDP <-> ADP + GTP in the cytosol. Nucleoside-Diphosphate Kinase (ATP:GDP) (EC 2.7.4.6), encoded by 6666666.58844.peg.1868.
- ATP + UDP <-> ADP + UTP in the cytosol. Nucleoside-Diphosphate Kinase (ATP:UDP) (EC 2.7.4.6), encoded by 405534.9.1857_16.peg.
- ATP + Ammonium + UTP -> ADP + CTP + 2 H+ + phosphate in the cytosol. CTP Synthase (NH3) (EC 6.3.4.2), encoded by 6666666.58844.peg.5641.
- Cytidine + UTP -> CMP + H+ + UDP in the cytosol. UTPcytidine 5-phosphotransferase (EC 2.7.1.48), encoded by (6666666.58844.peg.3224 or 6666666.58844.peg.3275) or 6666666.58844.peg.4670.
- Reduced thioredoxin + UTP -> dUTP + H2O + Oxidized thioredoxin in the cytosol. ribonucleoside-triphosphate reductase (UTP) (EC 1.17.4.2), encoded by 6666666.58844.peg.3799.
- AMP + UTP <-> ADP + UDP in the cytosol. Uridine triphosphate:AMP phosphotransferase (EC 2.7.4.10), encoded by 405534.9.450_17.peg.
- AMP + H2O -> Adenosine + phosphate in the cytosol. 5-Nucleotidase (AMP) (EC 3.1.3.5), encoded by 6666666.58844.peg.4394 or 6666666.58844.peg.3359.
- Adenosine + phosphate <-> Adenine + alpha-D-Ribose 1-phosphate in the cytosol. Purine-Nucleoside Phosphorylase (Adenosine) (EC 2.4.2.1), encoded by 6666666.58844.peg.1212 or 6666666.58844.peg.4380 or 6666666.58844.peg.1817 or 6666666.58844.peg.5204.
- Adenine + H2O + H+ -> Hypoxanthine + Ammonium in the cytosol. adenine deaminase (EC 3.5.4.2), encoded by 6666666.58844.peg.3242.
- phosphate + xanthosine <-> alpha-D-Ribose 1-phosphate + Xanthine in the cytosol. Purine-Nucleoside Phosphorylase (Xanthosine) (EC 2.4.2.-, 2.4.2.1), encoded by 6666666.58844.peg.1212 or 6666666.58844.peg.4380 or 6666666.58844.peg.1817 or 6666666.58844.peg.5204.
- ADP + Reduced thioredoxin -> dADP + H2O + Oxidized thioredoxin in the cytosol. Ribonucleoside-Diphosphate Reductase (ADP) (EC 1.17.4.1), encoded by (6666666.58844.peg.1706 or 6666666.58844.peg.1707) and 6666666.58844.peg.1705 and (6666666.58844.peg.1708 or 6666666.58844.peg.1709).
- AMP + dATP <-> ADP + dADP in the cytosol. adenylate kinase (dATP), encoded by 405534.9.450_17.peg.
- dATP + GMP <-> dADP + GDP in the cytosol. guanylate kinase (GMPdATP) (EC 2.7.4.8), encoded by 6666666.58844.peg.4085.
- ATP + dADP <-> ADP + dATP in the cytosol. Nucleoside-Diphosphate Kinase (ATP:dADP) (EC 2.7.4.6), encoded by 6666666.58844.peg.1868.
- ATP + dAMP(2-) <-> ADP + dADP in the cytosol. ATP:AMP Phosphotransferase Ec:2.7.4.11, encoded by 6666666.58844.peg.461.
- GDP + Reduced thioredoxin -> dGDP + H2O + Oxidized thioredoxin in the cytosol. Ribonucleoside-Diphosphate Reductase (GDP) (EC 1.17.4.1), encoded by (6666666.58844.peg.1706 or 6666666.58844.peg.1707) and 6666666.58844.peg.1705 and (6666666.58844.peg.1708 or 6666666.58844.peg.1709).
- AMP + dGTP <-> ADP + dGDP in the cytosol. adenylate kinase (dGTP), encoded by 405534.9.450_17.peg.
- ATP + dGMP <-> ADP + dGDP in the cytosol. Deoxyguanylate Kinase (dGMP:ATP) (EC 2.7.4.12, 2.7.4.13, 2.7.4.8), encoded by 6666666.58844.peg.4085.
- ATP + dGDP <-> ADP + dGTP in the cytosol. Nucleoside-Diphosphate Kinase (ATP:dGDP) (EC 2.7.4.6), encoded by 6666666.58844.peg.1868.
- dGTP + H2O -> Deoxyguanosine + triphosphate(5-) in the cytosol. Nucleoside triphosphate tripolyhydrolase (EC 3.1.5.1), encoded by 6666666.58844.peg.1466.
- ATP + Deoxyguanosine -> ADP + dGMP + H+ in the cytosol. ATP:Deoxyguanosine 5-Phosphotransferase (EC 2.7.1.113), encoded by (6666666.58844.peg.345 or 6666666.58844.peg.344) and (6666666.58844.peg.345 or 6666666.58844.peg.344).
- dGMP + H2O -> Deoxyguanosine + phosphate in the cytosol. 5-Nucleotidase (dGMP) (EC 3.1.3.5, 3.1.3.89), encoded by 6666666.58844.peg.4394 or 6666666.58844.peg.3359.
- AMP + triphosphate(5-) <-> ADP + Diphosphate in the cytosol. adenylate kinase (Inorganic triphosphate) (EC 2.7.4.3), encoded by 6666666.58844.peg.461.
- Reduced thioredoxin + UDP -> dUDP + H2O + Oxidized thioredoxin in the cytosol. Ribonucleoside-Diphosphate Reductase (UDP) (EC 1.17.4.1), encoded by (6666666.58844.peg.1706 or 6666666.58844.peg.1707) and 6666666.58844.peg.1705 and (6666666.58844.peg.1708 or 6666666.58844.peg.1709).
- ATP + Reduced thioredoxin -> dATP + H2O + Oxidized thioredoxin in the cytosol. ribonucleoside-triphosphate reductase (ATP) (EC 1.17.4.2), encoded by 6666666.58844.peg.3799.
- GTP + Reduced thioredoxin -> dGTP + H2O + Oxidized thioredoxin in the cytosol. ribonucleoside-triphosphate reductase (GTP) (EC 1.17.4.2), encoded by 6666666.58844.peg.3799.
- ATP + H+ + sulfate -> 5-adenylyl sulfate(2-) + Diphosphate in the cytosol. Sulfate Adenylyltransferase (EC 2.7.7.4), encoded by 405534.9.1072_4.peg or 405534.9.1074_11.peg.
- 5-adenylyl sulfate(2-) + ATP -> ADP + H+ + Phosphoadenosine phosphosulfate in the cytosol. Adenylyl-Sulfate Kinase (EC 2.7.1.25), encoded by 405534.9.1766.peg.
- ATP + Thymidine -> ADP + dTMP + H+ in the cytosol. Thymidine Kinase (ATP:Thymidine) (EC 2.7.1.145, 2.7.1.21), encoded by 6666666.58844.peg.5633.
- ATP + UMP <-> ADP + UDP in the cytosol. UMP Kinase (EC 2.7.4.14, 2.7.4.22, 2.7.4.4), encoded by 6666666.58844.peg.2099 or 6666666.58844.peg.4039.
- L-aspartate + GTP + IMP -> N6-(1,2-Dicarboxyethyl)-AMP + GDP + 2 H+ + phosphate in the cytosol. Adenylosuccinate Synthase (EC 6.3.4.4), encoded by 405534.9.5803.peg.
- Cytidine + ITP(3-) -> CMP + H+ + IDP(3-) in the cytosol. ITPcytidine 5-phosphotransferase (EC 2.7.4.14), encoded by 6666666.58844.peg.1850.
- ATP + IDP(3-) <-> ADP + ITP(3-) in the cytosol. Nucleoside-Diphosphate Kinase (ATP:IDP) (EC 2.7.4.6), encoded by 6666666.58844.peg.1868.
- ATP + 2-deoxyadenosine -> ADP + dAMP(2-) + H+ in the cytosol. Deoxyadenosine Kinase (EC 2.7.1.145, 2.7.1.74, 2.7.1.76), encoded by (6666666.58844.peg.345 or 6666666.58844.peg.344) and (6666666.58844.peg.345 or 6666666.58844.peg.344).
- dAMP(2-) + H2O -> 2-deoxyadenosine + phosphate in the cytosol. 5-Nucleotidase (dAMP) (EC 3.1.3.5, 3.1.3.89), encoded by 6666666.58844.peg.4394 or 6666666.58844.peg.3359.
- ATP + GMP <-> ADP + GDP in the cytosol. Guanylate Kinase (GMP:ATP) (EC 2.7.4.8), encoded by 6666666.58844.peg.4085.
- GMP + 2 H+ + NADPH -> IMP + NADP+ + Ammonium in the cytosol. GMP Reductase (EC 1.7.1.7), encoded by 405534.9.5792.peg.
- H2O + IMP + NAD+ -> H+ + NADH + Xanthosine 5-phosphate in the cytosol. IMP Dehydrogenase (EC 1.1.1.205), encoded by 405534.9.577_19.peg.
- ATP + L-glutamine + H2O + Xanthosine 5-phosphate -> AMP + L-glutamate + GMP + 2 H+ + Diphosphate in the cytosol. GMP Synthase (EC 6.3.5.2), encoded by 405534.9.330_17.peg.
- GMP + H2O -> Guanosine + phosphate in the cytosol. 5-Nucleotidase (GMP) (EC 3.1.3.5), encoded by 6666666.58844.peg.4394 or 6666666.58844.peg.3359.
- Guanosine + H2O -> Guanine + D-ribose in the cytosol. Guanosine ribohydrolase (EC 3.2.2.1), encoded by 6666666.58844.peg.2681 or 6666666.58844.peg.64 or 6666666.58844.peg.3739 or 6666666.58844.peg.5407.
- H2O + Xanthosine 5-phosphate -> phosphate + xanthosine in the cytosol. 5-Nucleotidase (XMP) (EC 3.1.3.5), encoded by 6666666.58844.peg.4394 or 6666666.58844.peg.3359.
- H2O + xanthosine -> D-ribose + Xanthine in the cytosol. Xanthosine hydrolase (EC 3.2.2.8), encoded by 6666666.58844.peg.2681 or 6666666.58844.peg.64 or 6666666.58844.peg.3739 or 6666666.58844.peg.5407.

Genes: 6666666.58844.peg.3915, 6666666.58844.peg.4417, 6666666.58844.peg.3242, 405534.9.450_17.peg, 6666666.58844.peg.461, 6666666.58844.peg.1556, 6666666.58844.peg.4388, 6666666.58844.peg.1778, 405534.9.1766.peg, 405534.9.5803.peg, 6666666.58844.peg.5641, 6666666.58844.peg.3224, 6666666.58844.peg.3275, 6666666.58844.peg.4670, 6666666.58844.peg.1850, 6666666.58844.peg.345, 6666666.58844.peg.344, 6666666.58844.peg.4085, 6666666.58844.peg.356, 6666666.58844.peg.5633, 6666666.58844.peg.4379, 6666666.58844.peg.2183, 6666666.58844.peg.1212, 6666666.58844.peg.4380, 6666666.58844.peg.1817, 6666666.58844.peg.5204, 405534.9.5792.peg, 405534.9.330_17.peg, 6666666.58844.peg.2681, 6666666.58844.peg.64, 6666666.58844.peg.3739, 6666666.58844.peg.5407, 405534.9.577_19.peg, 6666666.58844.peg.1868, 405534.9.1857_16.peg, 6666666.58844.peg.4394, 6666666.58844.peg.3359, 6666666.58844.peg.1466, 6666666.58844.peg.1706, 6666666.58844.peg.1707, 6666666.58844.peg.1705, 6666666.58844.peg.1708, 6666666.58844.peg.1709, 6666666.58844.peg.3799, 405534.9.1072_4.peg, 405534.9.1074_11.peg, 405534.9.2522_20.peg, 6666666.58844.peg.2099, 6666666.58844.peg.4039

Subsystem: Nucleotide interconversion